One subsystem of AGORA2 Acinetobacter baumannii ABIsac ColiR, a genome-scale metabolic model of Acinetobacter baumannii ABIsac ColiR, version 2.01: 10 reactions and 16 genes.

1. 4-hydroxy-tetrahydrodipicolinate synthase
   L-Aspartate 4-semialdehyde + Pyruvate <=> 4-hydroxy-tetrahydrodipicolinate + H2O + H+  (cytosol)
   Genes: 1200351.3.233.peg or 1200351.3.3572.peg or 1200351.3.900.peg

2. 4-hydroxy-tetrahydrodipicolinate reductase
   4-hydroxy-tetrahydrodipicolinate + H+ + NADH <=> H2O + NAD+ + 2,3,4,5-Tetrahydrodipicolinate  (cytosol)
   Genes: 1200351.3.3597.peg

3. tetrahydrodipicolinate succinylase, EC 2.3.1.117
   H2O + Succinyl-CoA + 2,3,4,5-Tetrahydrodipicolinate => CoA + N-Succinyl-2-L-amino-6-oxoheptanedioate  (cytosol)
   Genes: 1200351.3.2759.peg

4. succinyldiaminopimelate transaminase, EC 2.6.1.17
   2-Oxoglutarate + N-Succinyl-LL-2,6-diaminoheptanedioate <=> L-glutamate + N-Succinyl-2-L-amino-6-oxoheptanedioate  (cytosol)
   Genes: 1200351.3.1489_10.peg

5. Acetyl-L,L-diaminopimelate aminotransferase, EC 2.6.1.-
   2-Oxoglutarate + N6-Acetyl-LL-2,6-diaminoheptanedioate <=> N Acetyl L 2 amino 6 oxopimelate + L-glutamate  (cytosol)
   Genes: 1200351.3.1958.peg or 1200351.3.2776.peg or 1200351.3.700.peg

6. N-acetyl-L,L-diaminopimelate deacetylase, EC 3.5.1.47
   H2O + N6-Acetyl-LL-2,6-diaminoheptanedioate <=> LL-2,6-Diaminoheptanedioate + Acetate  (cytosol)
   Genes: 1200351.3.2820_17.peg

7. diaminopimelate epimerase, EC 5.1.1.7
   LL-2,6-Diaminoheptanedioate <=> meso-2,6-Diaminoheptanedioate  (cytosol)
   Genes: BN50_RS14320

8. diaminopimelate decarboxylase, EC 4.1.1.20
   meso-2,6-Diaminoheptanedioate + H+ => CO2 + L-lysine  (cytosol)
   Genes: 1200351.3.1421_22.peg or 1200351.3.3026_21.peg or 1200351.3.856_22.peg

9. Lysine 2,3-aminomutase (EC 5.4.3.2)
   L-lysine <=> (3S)-3,6-Diaminohexanoate  (cytosol)
   Genes: BN50_RS13450

10. succinyl-diaminopimelate desuccinylase, EC 3.5.1.18
   H2O + N-Succinyl-LL-2,6-diaminoheptanedioate => LL-2,6-Diaminoheptanedioate + Succinate  (cytosol)
   Genes: 1200351.3.2995.peg

Genes: 1200351.3.3597.peg, 1200351.3.233.peg, 1200351.3.3572.peg, 1200351.3.900.peg, 1200351.3.1958.peg, 1200351.3.2776.peg, 1200351.3.700.peg, 1200351.3.2820_17.peg, 1200351.3.1421_22.peg, 1200351.3.3026_21.peg, 1200351.3.856_22.peg, BN50_RS14320, BN50_RS13450, 1200351.3.2995.peg, 1200351.3.1489_10.peg, 1200351.3.2759.peg

Subsystem: Lysine metabolism